Biosynthesis of secondary metabolites - Bacillus tequilensis (part 2 of 3)
KEGG pathway bteq01110
Organism: Bacillus tequilensis (Prokaryotes > Bacteria > Bacilli > Bacillus)
Derived from the reference map by orthology, which does not show that the pathway is active here.
Only part of this genome's gene assignments is listed here.

## Lysine biosynthesis, DAP aminotransferase pathway, aspartate => lysine (module M00527, partly present)
Step 3: L-Aspartate 4-semialdehyde <=> (2S,4S)-4-Hydroxy-2,3,4,5-tetrahydrodipicolinate. L-Aspartate 4-semialdehyde + Pyruvate <=> (2S,4S)-4-Hydroxy-2,3,4,5-tetrahydrodipicolinate + H2O (R10147, EC 4.3.3.7). Catalysed by 4-hydroxy-tetrahydrodipicolinate synthase: dapA (G4P54_08745).
Step 4: (2S,4S)-4-Hydroxy-2,3,4,5-tetrahydrodipicolinate <=> 2,3,4,5-Tetrahydrodipicolinate. 2,3,4,5-Tetrahydrodipicolinate + NAD+ + H2O <=> (2S,4S)-4-Hydroxy-2,3,4,5-tetrahydrodipicolinate + NADH + H+ (R04198, EC 1.17.1.8). Catalysed by 4-hydroxy-tetrahydrodipicolinate reductase: G4P54_11785. Alternatively: 2,3,4,5-Tetrahydrodipicolinate + NADP+ + H2O <=> (2S,4S)-4-Hydroxy-2,3,4,5-tetrahydrodipicolinate + NADPH + H+ (R04199, EC 1.17.1.8). Catalysed by 4-hydroxy-tetrahydrodipicolinate reductase: G4P54_11785.
Step 5: 2,3,4,5-Tetrahydrodipicolinate <=> LL-2,6-Diaminoheptanedioate. Reaction R07613.
Step 6: LL-2,6-Diaminoheptanedioate <=> meso-2,6-Diaminoheptanedioate (R02735, EC 5.1.1.7). Catalysed by diaminopimelate epimerase: G4P54_16395.
Step 7: meso-2,6-Diaminoheptanedioate <=> L-Lysine. meso-2,6-Diaminoheptanedioate <=> L-Lysine + CO2 (R00451, EC 4.1.1.20). Catalysed by diaminopimelate decarboxylase: lysA (G4P54_12235).

## Tryptophan biosynthesis, chorismate => tryptophan (module M00023, partly present)
Step 1: Chorismate <=> Anthranilate. Chorismate + Ammonia <=> Anthranilate + Pyruvate + H2O (R00985, EC 4.1.3.27). Catalysed by anthranilate synthase component I: G4P54_11880. Alternatively: Chorismate + L-Glutamine <=> Anthranilate + Pyruvate + L-Glutamate (R00986, EC 4.1.3.27). Catalysed by anthranilate synthase component I: G4P54_11880.
Step 2: Anthranilate <=> N-(5-Phospho-D-ribosyl)anthranilate. N-(5-Phospho-D-ribosyl)anthranilate + Diphosphate <=> Anthranilate + 5-Phospho-alpha-D-ribose 1-diphosphate (R01073, EC 2.4.2.18). Catalysed by anthranilate phosphoribosyltransferase: trpD (G4P54_11875).
Step 3: N-(5-Phospho-D-ribosyl)anthranilate <=> 1-(2-Carboxyphenylamino)-1-deoxy-D-ribulose 5-phosphate (R03509, EC 5.3.1.24). Catalysed by phosphoribosylanthranilate isomerase: G4P54_11865.
Step 4: 1-(2-Carboxyphenylamino)-1-deoxy-D-ribulose 5-phosphate <=> Indoleglycerol phosphate. 1-(2-Carboxyphenylamino)-1-deoxy-D-ribulose 5-phosphate <=> Indoleglycerol phosphate + CO2 + H2O (R03508, EC 4.1.1.48). Catalysed by indole-3-glycerol phosphate synthase: trpC (G4P54_11870).
Step 5: Indoleglycerol phosphate <=> L-Tryptophan. L-Serine + Indoleglycerol phosphate <=> L-Tryptophan + D-Glyceraldehyde 3-phosphate + H2O (R02722, EC 4.2.1.20). Catalysed by tryptophan synthase alpha chain: G4P54_11855; tryptophan synthase beta chain: trpB (G4P54_11860).

## Ornithine-ammonia cycle (module M00978, partly present)
Step 1: Ammonia <=> L-Glutamine. ATP + L-Glutamate + Ammonia <=> ADP + Orthophosphate + L-Glutamine (R00253, EC 6.3.1.2). Catalysed by glutamine synthetase: glnA (G4P54_10000).
Step 2: L-Glutamine <=> Carbamoyl phosphate. 2 ATP + L-Glutamine + HCO3- + H2O <=> 2 ADP + Orthophosphate + L-Glutamate + Carbamoyl phosphate (R00575, EC 6.3.5.5). Catalysed by carbamoyl-phosphate synthase large subunit: G4P54_05915, carB (G4P54_08115); carbamoyl-phosphate synthase small subunit: G4P54_05910, carA (G4P54_08110).
Step 3: Carbamoyl phosphate <=> L-Citrulline. Carbamoyl phosphate + L-Ornithine <=> Orthophosphate + L-Citrulline (R01398, EC 2.1.3.3). Catalysed by ornithine carbamoyltransferase: argF (G4P54_05920).
Step 4: L-Citrulline <=> N-(L-Arginino)succinate. ATP + L-Citrulline + L-Aspartate <=> AMP + Diphosphate + N-(L-Arginino)succinate (R01954, EC 6.3.4.5). Catalysed by argininosuccinate synthase: G4P54_15005.
Step 5: N-(L-Arginino)succinate <=> L-Arginine. N-(L-Arginino)succinate <=> Fumarate + L-Arginine (R01086, EC 4.3.2.1). Catalysed by argininosuccinate lyase: argH (G4P54_15000).
Step 6: L-Arginine <=> CO2 + Ammonia. Reaction R13308.

## Glyoxylate cycle (module M00012, partly present)
Step 1: Acetyl-CoA + Oxaloacetate <=> Citrate. Citrate + CoA <=> Acetyl-CoA + H2O + Oxaloacetate (R00351, EC 2.3.3.1, 2.3.3.5). Catalysed by citrate synthase: G4P54_05025, mmgD (G4P54_12635), citZ (G4P54_14845).
Step 2: Citrate <=> cis-Aconitate. Citrate <=> cis-Aconitate + H2O (R01325, EC 4.2.1.3). Catalysed by aconitate hydratase: acnA (G4P54_10255).
Step 3: cis-Aconitate <=> Isocitrate. Isocitrate <=> cis-Aconitate + H2O (R01900, EC 4.2.1.3). Catalysed by aconitate hydratase: acnA.
Step 4: Isocitrate <=> Glyoxylate. Reaction R00479.
Step 5: Acetyl-CoA + Glyoxylate => (S)-Malate. Reaction R00472 or R00473 then R10612.
Step 6: (S)-Malate <=> Oxaloacetate. (S)-Malate + NAD+ <=> Oxaloacetate + NADH + H+ (R00342, EC 1.1.1.37). Catalysed by malate dehydrogenase: mdh (G4P54_14835).

## Phenylalanine biosynthesis, chorismate => phenylpyruvate => phenylalanine (module M00024, partly present)
Step 1: Chorismate <=> Prephenate (R01715, EC 5.4.99.5). Catalysed by chorismate mutase: aroH (G4P54_11885); chorismate mutase: thrR (G4P54_14215); 3-deoxy-7-phosphoheptulonate synthase / chorismate mutase: aroF.
Step 2: Prephenate <=> Phenylpyruvate. Prephenate <=> Phenylpyruvate + H2O + CO2 (R01373, EC 4.2.1.51). Catalysed by prephenate dehydratase: pheA (G4P54_14210).
Step 3: Phenylpyruvate <=> L-Phenylalanine. L-Phenylalanine + 2-Oxoglutarate <=> Phenylpyruvate + L-Glutamate (R00694, EC 2.6.1.1, 2.6.1.9). Catalysed by aspartate aminotransferase: aspB (G4P54_11725); histidinol-phosphate aminotransferase: G4P54_11850; aspartate aminotransferase: G4P54_05095.

## Trehalose biosynthesis, D-glucose-1P => trehalose (module M00565, partly present)
Step 1: D-Glucose 1-phosphate <=> ADP-glucose. ATP + D-Glucose 1-phosphate <=> Diphosphate + ADP-glucose (R00948, EC 2.7.7.27). Catalysed by glucose-1-phosphate adenylyltransferase: glgD (G4P54_15675), G4P54_15680.
Step 2: ADP-glucose <=> Amylose. ADP-glucose + Amylose <=> ADP + Amylose (R02421, EC 2.4.1.21). Catalysed by starch synthase: glgA (G4P54_15670).
Step 3: Amylose <=> Starch (R02110, EC 2.4.1.18). Catalysed by 1,4-alpha-glucan branching enzyme: glgB (G4P54_15685).
Step 4: Starch <=> Maltodextrin. Reaction R11261.
Step 5: Maltodextrin <=> 1-alpha-D-[(1->4)-alpha-D-Glucosyl](n-1)-alpha-D-glucopyranoside. Reaction R01824.
Step 6: 1-alpha-D-[(1->4)-alpha-D-Glucosyl](n-1)-alpha-D-glucopyranoside <=> alpha,alpha-Trehalose. Reaction R11256.

## Further reactions
3-Oxo-OPC8-CoA <=> OPC6-CoA. OPC6-CoA + Acetyl-CoA <=> CoA + 3-Oxo-OPC8-CoA (R07891, EC 2.3.1.16). Catalysed by acetyl-CoA acyltransferase: G4P54_16820.
3-Oxo-OPC6-CoA <=> OPC4-CoA. OPC4-CoA + Acetyl-CoA <=> CoA + 3-Oxo-OPC6-CoA (R07895, EC 2.3.1.16). Catalysed by acetyl-CoA acyltransferase: G4P54_16820.
3-Oxo-OPC4-CoA <=> (+)-7-Isojasmonic acid CoA. (+)-7-Isojasmonic acid CoA + Acetyl-CoA <=> CoA + 3-Oxo-OPC4-CoA (R07899, EC 2.3.1.16). Catalysed by acetyl-CoA acyltransferase: G4P54_16820.
Geranylgeranyl diphosphate <=> Prephytoene diphosphate. 2 Geranylgeranyl diphosphate <=> Diphosphate + Prephytoene diphosphate (R02065, EC 2.5.1.32). Catalysed by 15-cis-phytoene synthase: G4P54_05725.
Prephytoene diphosphate <=> 15-cis-Phytoene. Prephytoene diphosphate <=> Diphosphate + 15-cis-Phytoene (R04218, EC 2.5.1.32). Catalysed by 15-cis-phytoene synthase: G4P54_05725.
Acetyl-CoA <=> Acetoacetyl-CoA. 2 Acetyl-CoA <=> CoA + Acetoacetyl-CoA (R00238, EC 2.3.1.16, 2.3.1.9). Catalysed by acetyl-CoA C-acetyltransferase: G4P54_05490, G4P54_12650; acetyl-CoA acyltransferase: G4P54_16820.
trans-Anhydromevalonate 5-phosphate <=> Isopentenyl phosphate. trans-Anhydromevalonate 5-phosphate <=> Isopentenyl phosphate + CO2 (R12895, EC 4.1.1.126). Catalysed by flavin prenyltransferase: G4P54_02015.
Glycolate + Oxygen <=> Glyoxylate + Hydrogen peroxide (R00475, EC 1.1.3.15). Catalysed by glycolate dehydrogenase FAD-linked subunit: glcD (G4P54_14615); glycolate dehydrogenase iron-sulfur subunit: G4P54_14620.
Hydrogen peroxide <=> Oxygen. 2 Hydrogen peroxide <=> Oxygen + 2 H2O (R00009, EC 1.11.1.6). Catalysed by catalase: G4P54_04700, G4P54_19880, G4P54_20070.
Glycine <=> L-Serine. 5,10-Methylenetetrahydrofolate + Glycine + H2O <=> Tetrahydrofolate + L-Serine (R00945, EC 2.1.2.1). Catalysed by glycine hydroxymethyltransferase: glyA (G4P54_19025).
Hydroxypyruvate <=> D-Glycerate. D-Glycerate + NAD+ <=> Hydroxypyruvate + NADH + H+ (R01388, EC 1.1.1.81). Catalysed by glyoxylate/hydroxypyruvate/2-ketogluconate reductase: G4P54_17815.
Hydroxypyruvate <=> D-Glycerate. D-Glycerate + NADP+ <=> Hydroxypyruvate + NADPH + H+ (R01392, EC 1.1.1.79, 1.1.1.81). Catalysed by glyoxylate/hydroxypyruvate/2-ketogluconate reductase: G4P54_17815.
Glycine <=> Ammonia. Glycine + Tetrahydrofolate + NAD+ <=> 5,10-Methylenetetrahydrofolate + Ammonia + CO2 + NADH + H+ (R01221, EC 1.4.1.27). Catalysed by glycine cleavage system P protein (glycine dehydrogenase) subunit 1: G4P54_12855; glycine cleavage system P protein (glycine dehydrogenase) subunit 2: G4P54_12850; dihydrolipoyl dehydrogenase: lpdA (G4P54_04240), lpdA (G4P54_07645), lpdA (G4P54_12595); glycine cleavage system T protein (aminomethyltransferase): gcvT (G4P54_12860); glycine cleavage system H protein: gcvH (G4P54_16805).
4-Hydroxy-3-polyprenylbenzoate <=> 2-Polyprenylphenol. 2-Polyprenylphenol + CO2 <=> 4-Hydroxy-3-polyprenylbenzoate (R04985, EC 4.1.1.98). Catalysed by flavin prenyltransferase: G4P54_02015.
2-Methoxy-6-all-trans-polyprenyl-1,4-benzoquinol <=> 5-Methoxy-2-methyl-3-(all-trans-polyprenyl)benzene-1,4-diol. S-Adenosyl-L-methionine + 2-Methoxy-6-all-trans-polyprenyl-1,4-benzoquinol <=> S-Adenosyl-L-homocysteine + 5-Methoxy-2-methyl-3-(all-trans-polyprenyl)benzene-1,4-diol (R09737, EC 2.1.1.201). Catalysed by demethylmenaquinone methyltransferase / 2-methoxy-6-polyprenyl-1,4-benzoquinol methylase: menG.
D-Fructose 6-phosphate <=> D-Mannose 6-phosphate. D-Mannose 6-phosphate <=> D-Fructose 6-phosphate (R00772, EC 5.3.1.8). Catalysed by mannose-6-phosphate isomerase: manA (G4P54_03205), manA (G4P54_18395).
Anthraniloyl-CoA <=> 2-Methylquinolin-4-ol. Anthraniloyl-CoA + 2 Malonyl-CoA <=> 2-Methylquinolin-4-ol + 3 CO2 + 3 CoA (R12049, EC 2.3.1.-). Catalysed by acyl carrier protein: acpP (G4P54_08315).
Indoleglycerol phosphate <=> Indole. Indoleglycerol phosphate <=> Indole + D-Glyceraldehyde 3-phosphate (R02340, EC 4.2.1.20). Catalysed by tryptophan synthase alpha chain: G4P54_11855; tryptophan synthase beta chain: trpB.
L-Methionine <=> S-Adenosyl-L-methionine. Orthophosphate + Diphosphate + S-Adenosyl-L-methionine <=> ATP + L-Methionine + H2O (R00177, EC 2.5.1.6). Catalysed by S-adenosylmethionine synthetase: metK (G4P54_15490).
L-4-Hydroxyphenylglycine + L-Arginine + L-Serine <=> Nocardicin G. 5 ATP + 3 L-4-Hydroxyphenylglycine + L-Arginine + L-Serine + H2O <=> 5 AMP + 5 Diphosphate + Nocardicin G + L-4-Hydroxyphenylglycyl-L-arginine (R10880). Catalysed by MbtH protein: G4P54_16290.
Fe-coproporphyrin III <=> Heme. Fe-coproporphyrin III + 2 Hydrogen peroxide <=> Heme + 2 CO2 + 4 H2O (R11522, EC 1.3.98.5). Catalysed by hydrogen peroxide-dependent heme synthase: G4P54_19425.
L-Arogenate <=> L-Phenylalanine. L-Arogenate <=> L-Phenylalanine + H2O + CO2 (R00691, EC 4.2.1.51). Catalysed by prephenate dehydratase: pheA.
trans,trans-Farnesyl diphosphate <=> di-trans,poly-cis-Undecaprenyl diphosphate. trans,trans-Farnesyl diphosphate + 8 Isopentenyl diphosphate <=> di-trans,poly-cis-Undecaprenyl diphosphate + 8 Diphosphate (R06447, EC 2.5.1.31). Catalysed by undecaprenyl diphosphate synthase: G4P54_08625.
trans,trans-Farnesyl diphosphate <=> all-trans-Heptaprenyl diphosphate. trans,trans-Farnesyl diphosphate + 4 Isopentenyl diphosphate <=> all-trans-Heptaprenyl diphosphate + 4 Diphosphate (R09247, EC 2.5.1.30). Catalysed by heptaprenyl diphosphate synthase component 1: G4P54_11920; heptaprenyl diphosphate synthase component 2: hepT (G4P54_11910).
Acyl-carrier protein + Malonyl-CoA <=> Malonyl-[acyl-carrier protein]. Malonyl-CoA + Acyl-carrier protein <=> CoA + Malonyl-[acyl-carrier protein] (R01626, EC 2.3.1.39). Catalysed by [acyl-carrier-protein] S-malonyltransferase: fabD (G4P54_08305), fabD (G4P54_10390).
Acetyl-CoA <=> Malonyl-CoA. ATP + Acetyl-CoA + HCO3- <=> ADP + Orthophosphate + Malonyl-CoA (R00742, EC 6.4.1.2). Catalysed by acetyl-CoA carboxylase, biotin carboxylase subunit: G4P54_10435, accC (G4P54_12745); acetyl-CoA carboxylase carboxyl transferase subunit alpha: accA (G4P54_14875); acetyl-CoA carboxylase carboxyl transferase subunit beta: accD (G4P54_14880); acetyl-CoA carboxylase biotin carboxyl carrier protein: G4P54_10430, accB (G4P54_12750).
Acetaldehyde <=> Acetate. Acetaldehyde + NAD+ + H2O <=> Acetate + NADH + H+ (R00710, EC 1.2.1.3). Catalysed by aldehyde dehydrogenase (NAD+): dhaS (G4P54_11100), G4P54_19530, G4P54_19975, G4P54_20435.
Acetate <=> Acetyl-CoA. ATP + Acetate + CoA <=> AMP + Diphosphate + Acetyl-CoA (R00235, EC 6.2.1.1). Catalysed by acetyl-CoA synthetase: G4P54_15060, acsA (G4P54_15125).
Propanoyl-CoA + Acetyl-CoA <=> 2-Methylacetoacetyl-CoA. Propanoyl-CoA + Acetyl-CoA <=> CoA + 2-Methylacetoacetyl-CoA (R00927, EC 2.3.1.16). Catalysed by acetyl-CoA acyltransferase: G4P54_16820.
Malonyl-CoA <=> Dodecanoyl-[acyl-carrier protein]. Malonyl-CoA + Acetyl-CoA <=> Dodecanoyl-[acyl-carrier protein] (R11671). Catalysed by 3-oxoacyl-[acyl-carrier protein] reductase: G4P54_03100, fabG (G4P54_08310), G4P54_08790, G4P54_14995, G4P54_16865, G4P54_17235; enoyl-[acyl-carrier protein] reductase I: fabI (G4P54_06165); [acyl-carrier-protein] S-malonyltransferase: fabD.
L-Aspartate <=> Oxaloacetate. L-Aspartate + 2-Oxoglutarate <=> Oxaloacetate + L-Glutamate (R00355, EC 2.6.1.1). Catalysed by aspartate aminotransferase: aspB; aspartate aminotransferase: G4P54_05095.
Oxaloacetate <=> Phosphoenolpyruvate. ATP + Oxaloacetate <=> ADP + Phosphoenolpyruvate + CO2 (R00341, EC 4.1.1.49). Catalysed by phosphoenolpyruvate carboxykinase (ATP): pckA (G4P54_15495).
Glycerone phosphate <=> sn-Glycerol 1-phosphate. sn-Glycerol 1-phosphate + NAD+ <=> Glycerone phosphate + NADH + H+ (R05679, EC 1.1.1.261). Catalysed by glycerol-1-phosphate dehydrogenase [NAD(P)+]: G4P54_14660.
sn-Glycerol 1-phosphate <=> Heptaprenylglyceryl phosphate. sn-Glycerol 1-phosphate + all-trans-Heptaprenyl diphosphate <=> Heptaprenylglyceryl phosphate + Diphosphate (R12699, EC 2.5.1.-). Catalysed by heptaprenylglyceryl phosphate synthase: G4P54_03585.
Heptaprenylglycerol <=> Diacetylheptaprenylglycerol. Heptaprenylglycerol + 2 Acetyl-CoA <=> Diacetylheptaprenylglycerol + 2 CoA (R12701, EC 2.3.1.-). Catalysed by heptaprenylglycerol acetyltransferase: hprF (G4P54_17970).
Glycerone phosphate <=> sn-Glycerol 1-phosphate. sn-Glycerol 1-phosphate + NADP+ <=> Glycerone phosphate + NADPH + H+ (R05680, EC 1.1.1.261). Catalysed by glycerol-1-phosphate dehydrogenase [NAD(P)+]: G4P54_14660.
Pyruvate <=> Phosphoenolpyruvate. ATP + Pyruvate <=> ADP + Phosphoenolpyruvate (R00200, EC 2.7.1.40). Catalysed by pyruvate kinase: pyk (G4P54_14865).
Pyruvate <=> Acetyl-CoA. Pyruvate + CoA + NAD+ <=> Acetyl-CoA + CO2 + NADH + H+ (R00209, EC 1.2.1.104). Catalysed by pyruvate dehydrogenase E1 component subunit alpha: pdhA (G4P54_07630); pyruvate dehydrogenase E1 component subunit beta: pdhB (G4P54_07635); dihydrolipoyl dehydrogenase: lpdA; pyruvate dehydrogenase E2 component (dihydrolipoyllysine-residue acetyltransferase): G4P54_04235, pdhC (G4P54_07640).
4-Coumarate <=> 4-Hydroxystyrene. 4-Coumarate <=> 4-Hydroxystyrene + CO2 (R02952, EC 4.1.1.102). Catalysed by flavin prenyltransferase: G4P54_02015.
Dopamine <=> 3,4-Dihydroxyphenylacetaldehyde. Dopamine + H2O + Oxygen <=> 3,4-Dihydroxyphenylacetaldehyde + Ammonia + Hydrogen peroxide (R04300, EC 1.4.3.4). Catalysed by monoamine oxidase: G4P54_10790.
L-Tyrosine <=> 3-(4-Hydroxyphenyl)pyruvate. L-Tyrosine + H2O + Oxygen <=> 3-(4-Hydroxyphenyl)pyruvate + Ammonia + Hydrogen peroxide (R00729, EC 1.4.3.2). Catalysed by L-amino-acid oxidase: G4P54_10790.
L-Tyrosine <=> 3-(4-Hydroxyphenyl)pyruvate. L-Tyrosine + 2-Oxoglutarate <=> 3-(4-Hydroxyphenyl)pyruvate + L-Glutamate (R00734, EC 2.6.1.1, 2.6.1.9). Catalysed by aspartate aminotransferase: aspB; histidinol-phosphate aminotransferase: G4P54_11850; aspartate aminotransferase: G4P54_05095.
Dimethylallyl diphosphate <=> tRNA containing 6-isopentenyladenosine. Dimethylallyl diphosphate + tRNA adenine <=> Diphosphate + tRNA containing 6-isopentenyladenosine (R01122, EC 2.5.1.75). Catalysed by tRNA dimethylallyltransferase: miaA (G4P54_08960).
Dimethylallyl diphosphate <=> 1-Hydroxy-2-methyl-2-butenyl 4-diphosphate. Dimethylallyl diphosphate + 2 Oxidized ferredoxin + H2O <=> 1-Hydroxy-2-methyl-2-butenyl 4-diphosphate + 2 Reduced ferredoxin + 2 H+ (R08210, EC 1.17.7.4). Catalysed by 4-hydroxy-3-methylbut-2-en-1-yl diphosphate reductase: G4P54_13160.
Menaquinone <=> Menaquinol. Menaquinone + H+ + NADH <=> Menaquinol + NAD+ (R02964, EC 1.6.5.2). Catalysed by NAD(P)H dehydrogenase (quinone): G4P54_04810.
Isochorismate <=> (2S,3S)-2,3-Dihydro-2,3-dihydroxybenzoate. Isochorismate + H2O <=> (2S,3S)-2,3-Dihydro-2,3-dihydroxybenzoate + Pyruvate (R03037, EC 3.3.2.1). Catalysed by bifunctional isochorismate lyase / aryl carrier protein: G4P54_16300.
(2S,3S)-2,3-Dihydro-2,3-dihydroxybenzoate <=> 2,3-Dihydroxybenzoate. (2S,3S)-2,3-Dihydro-2,3-dihydroxybenzoate + NAD+ <=> 2,3-Dihydroxybenzoate + NADH + H+ (R01505, EC 1.3.1.28). Catalysed by 2,3-dihydro-2,3-dihydroxybenzoate dehydrogenase: G4P54_16315.
2,3-Dihydroxybenzoate <=> Enterochelin. 6 ATP + 3 2,3-Dihydroxybenzoate + 3 L-Serine <=> Enterochelin + 6 AMP + 6 Diphosphate (R07644, EC 6.3.2.14). Catalysed by bifunctional isochorismate lyase / aryl carrier protein: G4P54_16300; 2,3-dihydroxybenzoate---[aryl-carrier protein] ligase: G4P54_16305.
Phylloquinol <=> Phylloquinone. Phylloquinone + NADH + H+ <=> Phylloquinol + NAD+ (R03816, EC 1.6.5.2). Catalysed by NAD(P)H dehydrogenase (quinone): G4P54_04810.
(S)-2-Acetolactate <=> (R)-Acetoin. (S)-2-Acetolactate <=> (R)-Acetoin + CO2 (R02948, EC 4.1.1.5). Catalysed by acetolactate decarboxylase: budA (G4P54_18500).
Diacetyl <=> (S)-Acetoin. Diacetyl + NADH + H+ <=> (S)-Acetoin + NAD+ (R09078, EC 1.1.1.304). Catalysed by meso-butanediol dehydrogenase / (S,S)-butanediol dehydrogenase / diacetyl reductase: G4P54_10710; meso-butanediol dehydrogenase / (S,S)-butanediol dehydrogenase / diacetyl reductase: G4P54_20425.
L-Valine <=> 3-Methyl-2-oxobutanoic acid. L-Valine + H2O + NAD+ <=> 3-Methyl-2-oxobutanoic acid + Ammonia + NADH + H+ (R01434, EC 1.4.1.9). Catalysed by leucine dehydrogenase: G4P54_12605.
L-Isoleucine <=> (S)-3-Methyl-2-oxopentanoic acid. L-Isoleucine + NAD+ + H2O <=> (S)-3-Methyl-2-oxopentanoic acid + Ammonia + NADH + H+ (R02196, EC 1.4.1.9). Catalysed by leucine dehydrogenase: G4P54_12605.
2-Oxoglutarate <=> Succinyl-CoA. 2-Oxoglutarate + CoA + NAD+ <=> Succinyl-CoA + CO2 + NADH + H+ (R08549, EC 1.2.1.105). Catalysed by 2-oxoglutarate dehydrogenase E1 component: sucA (G4P54_11130); dihydrolipoyl dehydrogenase: lpdA; 2-oxoglutarate dehydrogenase E2 component (dihydrolipoamide succinyltransferase): odhB (G4P54_11125).
L-Glutamate <=> 2-Oxoglutarate. 2 L-Glutamate + NADP+ <=> L-Glutamine + 2-Oxoglutarate + NADPH + H+ (R00114, EC 1.4.1.13). Catalysed by glutamate synthase (NADPH) large chain: gltB (G4P54_10575); glutamate synthase (NADPH) small chain: gltD (G4P54_10570).
L-Glutamate <=> L-Glutamyl 5-phosphate. ATP + L-Glutamate <=> ADP + L-Glutamyl 5-phosphate (R00239, EC 2.7.2.11). Catalysed by glutamate 5-kinase: G4P54_06895, proB (G4P54_10585).
L-Glutamate <=> N-Acetyl-L-glutamate. Acetyl-CoA + L-Glutamate <=> CoA + N-Acetyl-L-glutamate (R00259, EC 2.3.1.1). Catalysed by glutamate N-acetyltransferase / amino-acid N-acetyltransferase: argJ (G4P54_05895); N-acetylglutamate synthase: G4P54_10960.
N-Acetyl-L-glutamate <=> N-Acetyl-L-glutamate 5-phosphate. ATP + N-Acetyl-L-glutamate <=> ADP + N-Acetyl-L-glutamate 5-phosphate (R02649, EC 2.7.2.8). Catalysed by acetylglutamate kinase: argB (G4P54_05900).
Uroporphyrinogen I <=> Coproporphyrinogen I. Uroporphyrinogen I <=> Coproporphyrinogen I + 4 CO2 (R04972, EC 4.1.1.37). Catalysed by uroporphyrinogen decarboxylase: hemE.
Coproporphyrinogen III <=> Coproporphyrin III. Coproporphyrinogen III + 3 Oxygen <=> Coproporphyrin III + 3 Hydrogen peroxide (R04178, EC 1.3.3.15). Catalysed by protoporphyrinogen/coproporphyrinogen III oxidase: hemY.
Heme <=> Heme O. Heme + H2O + trans,trans-Farnesyl diphosphate <=> Heme O + Diphosphate (R07411, EC 2.5.1.141). Catalysed by heme o synthase: cyoE (G4P54_06390), G4P54_07795.
Heme O <=> Heme A. Heme O + H2O + 2 Acceptor <=> Heme A + 2 Reduced acceptor (R07412, EC 1.17.99.9). Catalysed by heme a synthase: ctaA (G4P54_07790).
Heme <=> 5-Oxo-delta-bilirubin. Heme + 5 Reduced acceptor + 4 Oxygen <=> 5-Oxo-delta-bilirubin + Fe2+ + Formaldehyde + 5 Acceptor + 4 H2O (R10468, EC 1.14.99.48). Catalysed by heme oxygenase (staphylobilin-producing): hmoA (G4P54_03795).
3-Phospho-D-glycerate <=> 3-Phospho-D-glyceroyl phosphate. ATP + 3-Phospho-D-glycerate <=> ADP + 3-Phospho-D-glyceroyl phosphate (R01512, EC 2.7.2.3). Catalysed by phosphoglycerate kinase: G4P54_17430.
3-Phospho-D-glycerate <=> 3-Phosphonooxypyruvate. 3-Phospho-D-glycerate + NAD+ <=> 3-Phosphonooxypyruvate + NADH + H+ (R01513, EC 1.1.1.95). Catalysed by D-3-phosphoglycerate dehydrogenase / 2-oxoglutarate reductase: G4P54_12080.
L-Serine <=> Pyruvate. L-Serine <=> Pyruvate + Ammonia (R00220, EC 4.3.1.17, 4.3.1.19). Catalysed by L-serine dehydratase: sdaAB (G4P54_08280), sdaAA (G4P54_08285); threonine dehydratase: ilvA (G4P54_11420).
L-Serine <=> O-Phospho-L-serine. O-Phospho-L-serine + H2O <=> L-Serine + Orthophosphate (R00582, EC 3.1.3.3). Catalysed by phosphoserine phosphatase: G4P54_14745.
O-Phospho-L-serine <=> 3-Phosphonooxypyruvate. O-Phospho-L-serine + 2-Oxoglutarate <=> 3-Phosphonooxypyruvate + L-Glutamate (R04173, EC 2.6.1.52). Catalysed by phosphoserine aminotransferase: serC (G4P54_05325).
L-Cystathionine <=> L-Cysteine. L-Cystathionine + H2O <=> L-Cysteine + Ammonia + 2-Oxobutanoate (R01001, EC 4.4.1.1). Catalysed by cystathionine gamma-lyase / homocysteine desulfhydrase: G4P54_13885.
L-Cystathionine <=> L-Homocysteine. L-Cystathionine + H2O <=> L-Homocysteine + Ammonia + Pyruvate (R01286, EC 4.4.1.13). Catalysed by cysteine-S-conjugate beta-lyase: metC (G4P54_06255); cysteine-S-conjugate beta-lyase: patB (G4P54_16045).
L-Homocysteine <=> L-Methionine. 5-Methyltetrahydrofolate + L-Homocysteine <=> Tetrahydrofolate + L-Methionine (R00946, EC 2.1.1.13). Catalysed by methionine synthase / methylenetetrahydrofolate reductase (NADH): G4P54_05820.
2-(2'-Methylthio)ethylmalic acid <=> 3-(2'-Methylthio)ethylmalic acid (R08620, EC 4.2.1.170). Catalysed by 3-isopropylmalate/(R)-2-methylmalate dehydratase large subunit: leuC.
2-Oxo-5-methylthiopentanoic acid <=> Homomethionine. 2-Oxo-5-methylthiopentanoic acid + L-Amino acid <=> Homomethionine + 2-Oxo acid (R08622, EC 2.6.1.-). Catalysed by branched-chain amino acid aminotransferase: G4P54_01415, G4P54_19840.
L-Homocysteine <=> L-Methionine. 5-Methyltetrahydropteroyltri-L-glutamate + L-Homocysteine <=> Tetrahydropteroyltri-L-glutamate + L-Methionine (R04405, EC 2.1.1.14). Catalysed by 5-methyltetrahydropteroyltriglutamate--homocysteine methyltransferase: metE (G4P54_06935).
L-Homocysteine <=> L-Methionine. S-Methyl-L-methionine + L-Homocysteine <=> 2 L-Methionine (R11063, EC 2.1.1.10). Catalysed by homocysteine S-methyltransferase: mmuM (G4P54_01425).
D-Glycerate <=> 2-Phospho-D-glycerate. D-Glycerate + ATP <=> 2-Phospho-D-glycerate + ADP (R08572, EC 2.7.1.165). Catalysed by glycerate 2-kinase: G4P54_20510.
2-Phospho-D-glycerate <=> Phosphoenolpyruvate. 2-Phospho-D-glycerate <=> Phosphoenolpyruvate + H2O (R00658, EC 4.2.1.11). Catalysed by enolase 1/2/3: eno (G4P54_17415).
2-Phospho-D-glycerate <=> 3-Phospho-D-glycerate (R01518, EC 5.4.2.12). Catalysed by 2,3-bisphosphoglycerate-independent phosphoglycerate mutase: gpmI (G4P54_17420).
Ammonia <=> L-Glutamine. L-Glutamine + H2O <=> L-Glutamate + Ammonia (R00256, EC 3.5.1.2, 6.3.5.5). Catalysed by glutaminase: G4P54_01435, glsA (G4P54_07770); carbamoyl-phosphate synthase large subunit: G4P54_05915, carB; carbamoyl-phosphate synthase small subunit: G4P54_05910, carA; phosphoribosylformylglycinamidine synthase subunit PurQ / glutaminase: purQ (G4P54_03515).
L-Proline <=> (S)-1-Pyrroline-5-carboxylate. L-Proline + NAD+ <=> (S)-1-Pyrroline-5-carboxylate + NADH + H+ (R01248, EC 1.5.1.2). Catalysed by pyrroline-5-carboxylate reductase: G4P54_06790, proC (G4P54_10590), proC (G4P54_12455).
L-Proline <=> (S)-1-Pyrroline-5-carboxylate. L-Proline + NADP+ <=> (S)-1-Pyrroline-5-carboxylate + NADPH + H+ (R01251, EC 1.5.1.2). Catalysed by pyrroline-5-carboxylate reductase: G4P54_06790, proC.
L-Proline <=> (S)-1-Pyrroline-5-carboxylate. L-Proline + Quinone <=> (S)-1-Pyrroline-5-carboxylate + Hydroquinone (R01253, EC 1.5.5.2). Catalysed by proline dehydrogenase: G4P54_01810, G4P54_16835.
ATP + Glycerol <=> ADP + sn-Glycerol 3-phosphate (R00847, EC 2.7.1.30). Catalysed by glycerol kinase: glpK (G4P54_04950).
Links D-Glyceraldehyde and D-Glycerate. D-Glyceraldehyde + NAD+ + H2O <=> D-Glycerate + NADH + H+ (R01752, EC 1.2.1.3). Catalysed by aldehyde dehydrogenase (NAD+): dhaS, G4P54_19530, G4P54_19975, G4P54_20435.
Links Triacylglycerol and 1,2-Diacyl-sn-glycerol. Triacylglycerol + H2O <=> 1,2-Diacyl-sn-glycerol + Fatty acid (R02250, EC 3.1.1.3). Catalysed by triacylglycerol lipase: lipA (G4P54_01555), G4P54_10630, G4P54_10635.
CDP-diacylglycerol <=> Phosphatidylserine. CDP-diacylglycerol + L-Serine <=> CMP + Phosphatidylserine (R01800, EC 2.7.8.8). Catalysed by CDP-diacylglycerol---serine O-phosphatidyltransferase: pssA (G4P54_01355).
Phosphatidylserine <=> Phosphatidylethanolamine. Phosphatidylserine <=> Phosphatidylethanolamine + CO2 (R02055, EC 4.1.1.65). Catalysed by phosphatidylserine decarboxylase: G4P54_01365.
Phosphatidate <=> CDP-diacylglycerol. CTP + Phosphatidate <=> Diphosphate + CDP-diacylglycerol (R01799, EC 2.7.7.41). Catalysed by phosphatidate cytidylyltransferase: G4P54_08630.
